Glycine and Serine Metabolism in an organism or community that the file does not name
Subsystem of iCBI676_SEED_model (TrinhLab/ctherm-gem), a genome-scale metabolic model of an organism or community that the file does not name. It holds 4 reactions and 5 genes.
The model file names no subsystems; reactions are grouped by the subsystem or pathway that their identifiers have in BiGG, VMH, KEGG or MetaCyc, so a group may be only a fragment of its pathway.

reaction | equation | compartment | EC | gene rule | PMID
Acetyl CoA glycine C acetyltransferase | Glycine + Acetyl-CoA → CoA + L-2-Amino-acetoacetate | cytosol_0 | 2.3.1.29, 2.3.1.37 | CLO1313_RS11210_CDS_1 | -
5 10 Methylenetetrahydrofolate glycine hydroxymethyltransferase | Glycine + H2O + 5-10-Methylenetetrahydrofolate → L-Serine + Tetrahydrofolate | cytosol_0 | 2.1.2.1 | CLO1313_RS05865_CDS_1 | -
L Homoserine NAD plus oxidoreductase | H+ + L-Aspartate4-semialdehyde + NADH → NAD + L-Homoserine | cytosol_0 | 1.1.1.3 | CLO1313_RS09815_CDS_1 or CLO1313_RS04475_CDS_1 | -
ATP R glycerate 2 phosphotransferase | Glycerate + ATP → H+ + ADP + 2-Phospho-D-glycerate | cytosol_0 | 2.7.1.165 | CLO1313_RS11965_CDS_1 | -

Genes: CLO1313_RS11210_CDS_1, CLO1313_RS05865_CDS_1, CLO1313_RS09815_CDS_1, CLO1313_RS04475_CDS_1, CLO1313_RS11965_CDS_1